# Butanoate metabolism - Bifidobacterium longum subsp. longum GT15
KEGG pathway blz00650
Organism: Bifidobacterium longum subsp. longum GT15 (Prokaryotes > Bacteria > Actinomycetota > Bifidobacterium)
Genes are placed on KEGG's reference pathway by orthology. The organism may not use every step.
Only part of this genome's gene assignments is listed here.
Class: Metabolism > Carbohydrate metabolism

[Reactions]
  Succinate <=> Fumarate. Quinone + Succinate <=> Hydroquinone + Fumarate (R02164, EC 1.3.5.1). Catalysed by succinate dehydrogenase flavoprotein subunit: BLGT_04340; succinate dehydrogenase iron-sulfur subunit: BLGT_04335.
  Pyruvate => Acetyl-CoA. Acetyl-CoA + Formate <=> CoA + Pyruvate (R00212, EC 2.3.1.54). Catalysed by formate C-acetyltransferase: BLGT_04260.
  Pyruvate => (S)-2-Acetolactate. (S)-2-Acetolactate + CO2 <=> 2 Pyruvate (R00226, EC 2.2.1.6). Catalysed by acetolactate synthase I/II/III large subunit: BLGT_02050; acetolactate synthase I/III small subunit: BLGT_02045.
  Butanal => Butanoyl-CoA. Butanal + CoA + NAD+ <=> Butanoyl-CoA + NADH + H+ (R01172, EC 1.2.1.10). Catalysed by acetaldehyde dehydrogenase / alcohol dehydrogenase: BLGT_08990.
